2-Oxocarboxylic acid metabolism - Collimonas arenae
KEGG pathway care01210
Organism: Collimonas arenae (Prokaryotes > Bacteria > Betaproteobacteria > Collimonas)
The steps and any description are KEGG's general ones. This genome's genes are matched to them by orthology.
Class: Pathway map

[Valine/isoleucine biosynthesis, pyruvate => valine / 2-oxobutanoate => isoleucine (module M00019, complete in this genome)]
(1) Pyruvate => (S)-2-Acetolactate. (S)-2-Acetolactate + CO2 <=> 2 Pyruvate (R00226, EC 2.2.1.6). Catalysed by acetolactate synthase I/II/III large subunit: LT85_0537, LT85_3108, LT85_3507; acetolactate synthase I/III small subunit: LT85_3506.
(2) (S)-2-Acetolactate <=> 3-Hydroxy-3-methyl-2-oxobutanoic acid (R05071, EC 1.1.1.86). Catalysed by ketol-acid reductoisomerase: LT85_3505.
(3) 3-Hydroxy-3-methyl-2-oxobutanoic acid => (R)-2,3-Dihydroxy-3-methylbutanoate. (R)-2,3-Dihydroxy-3-methylbutanoate + NADP+ <=> 3-Hydroxy-3-methyl-2-oxobutanoic acid + NADPH + H+ (R04440, EC 1.1.1.86). Catalysed by ketol-acid reductoisomerase: LT85_3505.
  Alternative to steps 2-3: (S)-2-Acetolactate => (R)-2,3-Dihydroxy-3-methylbutanoate. (R)-2,3-Dihydroxy-3-methylbutanoate + NADP+ <=> (S)-2-Acetolactate + NADPH + H+ (R04439, EC 1.1.1.86). Catalysed by ketol-acid reductoisomerase: LT85_3505.
(4) (R)-2,3-Dihydroxy-3-methylbutanoate => 3-Methyl-2-oxobutanoic acid. (R)-2,3-Dihydroxy-3-methylbutanoate <=> 3-Methyl-2-oxobutanoic acid + H2O (R04441, EC 4.2.1.9). Catalysed by dihydroxy-acid dehydratase: LT85_3042.
(5) 3-Methyl-2-oxobutanoic acid <=> L-Valine. L-Valine + 2-Oxoglutarate <=> 3-Methyl-2-oxobutanoic acid + L-Glutamate (R01214, EC 2.6.1.42). Catalysed by branched-chain amino acid aminotransferase: LT85_4334.
(6) New starting compound: 2-Oxobutanoate => (S)-2-Aceto-2-hydroxybutanoate. Pyruvate + 2-Oxobutanoate <=> (S)-2-Aceto-2-hydroxybutanoate + CO2 (R08648, EC 2.2.1.6). Catalysed by acetolactate synthase I/II/III large subunit: LT85_0537, LT85_3108, LT85_3507; acetolactate synthase I/III small subunit: LT85_3506.
(7) (S)-2-Aceto-2-hydroxybutanoate <=> (R)-3-Hydroxy-3-methyl-2-oxopentanoate (R05069, EC 1.1.1.86). Catalysed by ketol-acid reductoisomerase: LT85_3505.
(8) (R)-3-Hydroxy-3-methyl-2-oxopentanoate => (R)-2,3-Dihydroxy-3-methylpentanoate. (R)-2,3-Dihydroxy-3-methylpentanoate + NADP+ <=> (R)-3-Hydroxy-3-methyl-2-oxopentanoate + NADPH + H+ (R05068, EC 1.1.1.86). Catalysed by ketol-acid reductoisomerase: LT85_3505.
(9) (R)-2,3-Dihydroxy-3-methylpentanoate => (S)-3-Methyl-2-oxopentanoic acid. (R)-2,3-Dihydroxy-3-methylpentanoate <=> (S)-3-Methyl-2-oxopentanoic acid + H2O (R05070, EC 4.2.1.9). Catalysed by dihydroxy-acid dehydratase: LT85_3042.
(10) (S)-3-Methyl-2-oxopentanoic acid <=> L-Isoleucine. L-Isoleucine + 2-Oxoglutarate <=> (S)-3-Methyl-2-oxopentanoic acid + L-Glutamate (R02199, EC 2.6.1.42). Catalysed by branched-chain amino acid aminotransferase: LT85_4334.

[Citrate cycle, first carbon oxidation, oxaloacetate => 2-oxoglutarate (module M00010, complete in this genome)]
(1) Oxaloacetate + Acetyl-CoA => Citrate. Citrate + CoA <=> Acetyl-CoA + H2O + Oxaloacetate (R00351, EC 2.3.3.1, 2.3.3.5). Catalysed by citrate synthase: LT85_2896, LT85_3106, LT85_3593; 2-methylcitrate synthase: LT85_3288.
(2) Citrate => Isocitrate. Citrate <=> cis-Aconitate + H2O (R01325, EC 4.2.1.3). Catalysed by aconitate hydratase: LT85_2906. Then: Isocitrate <=> cis-Aconitate + H2O (R01900, EC 4.2.1.3). Catalysed by aconitate hydratase: LT85_2906. Alternatively: Citrate <=> Isocitrate (R01324, EC 4.2.1.3). Catalysed by aconitate hydratase: LT85_2906.
(3) Isocitrate => 2-Oxoglutarate. Isocitrate + NADP+ <=> Oxalosuccinate + NADPH + H+ (R01899, EC 1.1.1.42). Catalysed by isocitrate dehydrogenase: LT85_1229, LT85_1716. Then: Oxalosuccinate <=> 2-Oxoglutarate + CO2 (R00268, EC 1.1.1.42). Catalysed by isocitrate dehydrogenase: LT85_1229, LT85_1716. Alternatively: Isocitrate + NADP+ <=> 2-Oxoglutarate + CO2 + NADPH + H+ (R00267, EC 1.1.1.42). Catalysed by isocitrate dehydrogenase: LT85_1229, LT85_1716.

[Ornithine biosynthesis, glutamate => ornithine (module M00028, complete in this genome)]
(1) L-Glutamate => N-Acetyl-L-glutamate. Acetyl-CoA + L-Glutamate <=> CoA + N-Acetyl-L-glutamate (R00259, EC 2.3.1.1). Catalysed by glutamate N-acetyltransferase / amino-acid N-acetyltransferase: LT85_4478; amino-acid N-acetyltransferase: LT85_1606; N-acetylglutamate synthase: LT85_0191.
(2) N-Acetyl-L-glutamate => N-Acetyl-L-glutamate 5-phosphate. ATP + N-Acetyl-L-glutamate <=> ADP + N-Acetyl-L-glutamate 5-phosphate (R02649, EC 2.7.2.8). Catalysed by acetylglutamate kinase: LT85_4786.
(3) N-Acetyl-L-glutamate 5-phosphate => N-Acetyl-L-glutamate 5-semialdehyde. N-Acetyl-L-glutamate 5-semialdehyde + Orthophosphate + NADP+ <=> N-Acetyl-L-glutamate 5-phosphate + NADPH + H+ (R03443, EC 1.2.1.38). Catalysed by N-acetyl-gamma-glutamyl-phosphate reductase: LT85_4516.
(4) N-Acetyl-L-glutamate 5-semialdehyde => N-Acetylornithine. N-Acetylornithine + 2-Oxoglutarate <=> N-Acetyl-L-glutamate 5-semialdehyde + L-Glutamate (R02283, EC 2.6.1.11). Catalysed by acetylornithine/N-succinyldiaminopimelate aminotransferase: LT85_4067.
(5) N-Acetylornithine => L-Ornithine. N-Acetylornithine + H2O <=> Acetate + L-Ornithine (R00669, EC 3.5.1.16). Catalysed by acetylornithine deacetylase: LT85_4547. Alternatively: N-Acetylornithine + L-Glutamate <=> L-Ornithine + N-Acetyl-L-glutamate (R02282, EC 2.3.1.35). Catalysed by glutamate N-acetyltransferase / amino-acid N-acetyltransferase: LT85_4478.

[Leucine biosynthesis, 2-oxoisovalerate => 2-oxoisocaproate (module M00432, complete in this genome)]
(1) 3-Methyl-2-oxobutanoic acid + Acetyl-CoA => alpha-Isopropylmalate. alpha-Isopropylmalate + CoA <=> Acetyl-CoA + 3-Methyl-2-oxobutanoic acid + H2O (R01213, EC 2.3.3.13). Catalysed by 2-isopropylmalate synthase: LT85_3233, LT85_3498.
(2) alpha-Isopropylmalate => (2R,3S)-3-Isopropylmalate. alpha-Isopropylmalate <=> 2-Isopropylmaleate + H2O (R03968, EC 4.2.1.33). Catalysed by 3-isopropylmalate/(R)-2-methylmalate dehydratase large subunit: LT85_2417, LT85_2755; 3-isopropylmalate/(R)-2-methylmalate dehydratase small subunit: LT85_2418, LT85_2753. Then: (2R,3S)-3-Isopropylmalate <=> 2-Isopropylmaleate + H2O (R04001, EC 4.2.1.33). Catalysed by 3-isopropylmalate/(R)-2-methylmalate dehydratase large subunit: LT85_2417, LT85_2755; 3-isopropylmalate/(R)-2-methylmalate dehydratase small subunit: LT85_2418, LT85_2753.
(3) (2R,3S)-3-Isopropylmalate => 4-Methyl-2-oxopentanoate. (2R,3S)-3-Isopropylmalate + NAD+ <=> (2S)-2-Isopropyl-3-oxosuccinate + NADH + H+ (R04426, EC 1.1.1.85). Catalysed by 3-isopropylmalate dehydrogenase: LT85_2751. Then: 4-Methyl-2-oxopentanoate + CO2 <=> (2S)-2-Isopropyl-3-oxosuccinate (R01652). Non-enzymatic.

[Isoleucine biosynthesis, pyruvate => 2-oxobutanoate (module M00535, partly present)]
(1) Pyruvate => (R)-2-Methylmalate. Reaction R07399. No gene is listed for this step.
(2) (R)-2-Methylmalate => 2-Methylmaleate. (R)-2-Methylmalate <=> 2-Methylmaleate + H2O (R03896, EC 4.2.1.35). Catalysed by 3-isopropylmalate/(R)-2-methylmalate dehydratase large subunit: LT85_2417, LT85_2755; 3-isopropylmalate/(R)-2-methylmalate dehydratase small subunit: LT85_2418, LT85_2753.
(3) 2-Methylmaleate => D-erythro-3-Methylmalate. 2-Methylmaleate + H2O <=> D-erythro-3-Methylmalate (R03898, EC 4.2.1.35). Catalysed by 3-isopropylmalate/(R)-2-methylmalate dehydratase large subunit: LT85_2417, LT85_2755; 3-isopropylmalate/(R)-2-methylmalate dehydratase small subunit: LT85_2418, LT85_2753.
(4) D-erythro-3-Methylmalate => 2-Oxobutanoate. 2-Oxobutanoate + CO2 + NADH + H+ <=> D-erythro-3-Methylmalate + NAD+ (R00994, EC 1.1.1.85). Catalysed by 3-isopropylmalate dehydrogenase: LT85_2751.

[Further reactions]
  L-Aspartate => 4-Phospho-L-aspartate. ATP + L-Aspartate <=> ADP + 4-Phospho-L-aspartate (R00480, EC 2.7.2.4). Catalysed by aspartate kinase: LT85_2308.
  4-Phospho-L-aspartate => L-Aspartate 4-semialdehyde. L-Aspartate 4-semialdehyde + Orthophosphate + NADP+ <=> 4-Phospho-L-aspartate + NADPH + H+ (R02291, EC 1.2.1.11). Catalysed by aspartate-semialdehyde dehydrogenase: LT85_2750.
  2-Oxoglutarate <=> L-Glutamate. L-Alanine + 2-Oxoglutarate <=> Pyruvate + L-Glutamate (R00258, EC 2.6.1.2). Catalysed by alanine-synthesizing transaminase: LT85_2161.
  2-Oxoglutarate => Succinyl-CoA. 2-Oxoglutarate + CoA + NAD+ <=> Succinyl-CoA + CO2 + NADH + H+ (R08549, EC 1.2.1.105). Catalysed by 2-oxoglutarate dehydrogenase E1 component: LT85_2895; dihydrolipoyl dehydrogenase: LT85_2893, LT85_4069; 2-oxoglutarate dehydrogenase E2 component (dihydrolipoamide succinyltransferase): LT85_2894.
  2-Oxoadipate => Glutaryl-CoA. 2-Oxoadipate + CoA + NAD+ <=> Glutaryl-CoA + CO2 + NADH + H+ (R01933, EC 1.2.1.-). Catalysed by dihydrolipoyl dehydrogenase: LT85_2893, LT85_4069; 2-oxoglutarate dehydrogenase E2 component (dihydrolipoamide succinyltransferase): LT85_2894.
  2-Oxoadipate <=> L-2-Aminoadipate. L-2-Aminoadipate + 2-Oxoglutarate <=> 2-Oxoadipate + L-Glutamate (R01939, EC 2.6.1.39). Catalysed by 2-aminoadipate transaminase: LT85_2055.
  Pyruvate => Acetyl-CoA. Pyruvate + CoA + NAD+ <=> Acetyl-CoA + CO2 + NADH + H+ (R00209, EC 1.2.1.104). Catalysed by pyruvate dehydrogenase E1 component: LT85_3585, LT85_4072; dihydrolipoyl dehydrogenase: LT85_2893, LT85_4069; pyruvate dehydrogenase E2 component (dihydrolipoyllysine-residue acetyltransferase): LT85_4071.
  3-Methyl-2-oxobutanoic acid => 2-Methylpropanoyl-CoA. 3-Methyl-2-oxobutanoic acid + CoA + NAD+ <=> 2-Methylpropanoyl-CoA + CO2 + NADH + H+ (R01210, EC 1.2.1.25). Catalysed by dihydrolipoyl dehydrogenase: LT85_2893, LT85_4069.
  2-Oxobutanoate <=> (S)-2-Aminobutanoate. (S)-2-Aminobutanoate + 2-Oxoglutarate <=> 2-Oxobutanoate + L-Glutamate (R10991, EC 2.6.1.42). Catalysed by branched-chain amino acid aminotransferase: LT85_4334.
  (S)-3-Methyl-2-oxopentanoic acid => (S)-2-Methylbutanoyl-CoA. (S)-3-Methyl-2-oxopentanoic acid + CoA + NAD+ <=> (S)-2-Methylbutanoyl-CoA + CO2 + NADH + H+ (R03171, EC 1.2.1.25). Catalysed by dihydrolipoyl dehydrogenase: LT85_2893, LT85_4069.
  alpha-Isopropylmalate => (2R,3S)-3-Isopropylmalate. (2R,3S)-3-Isopropylmalate <=> alpha-Isopropylmalate (R10170, EC 4.2.1.33). Catalysed by 3-isopropylmalate/(R)-2-methylmalate dehydratase large subunit: LT85_2417, LT85_2755; 3-isopropylmalate/(R)-2-methylmalate dehydratase small subunit: LT85_2418, LT85_2753.
  (2R,3S)-3-Isopropylmalate => 4-Methyl-2-oxopentanoate. (2R,3S)-3-Isopropylmalate + NAD+ <=> 4-Methyl-2-oxopentanoate + CO2 + NADH + H+ (R10052, EC 1.1.1.85). Catalysed by 3-isopropylmalate dehydrogenase: LT85_2751.
  4-Methyl-2-oxopentanoate <=> L-Leucine. L-Leucine + 2-Oxoglutarate <=> 4-Methyl-2-oxopentanoate + L-Glutamate (R01090, EC 2.6.1.42). Catalysed by branched-chain amino acid aminotransferase: LT85_4334.
  4-Methyl-2-oxopentanoate => 3-Methylbutanoyl-CoA. 4-Methyl-2-oxopentanoate + CoA + NAD+ <=> 3-Methylbutanoyl-CoA + CO2 + NADH + H+ (R01651, EC 1.2.1.25). Catalysed by dihydrolipoyl dehydrogenase: LT85_2893, LT85_4069.
  L-Alanine <=> Pyruvate. L-Alanine + Glyoxylate <=> Pyruvate + Glycine (R00369, EC 2.6.1.44, 2.6.1.-). Catalysed by alanine-glyoxylate transaminase / serine-glyoxylate transaminase / serine-pyruvate transaminase: LT85_0048; 2-aminoadipate transaminase: LT85_2055.
  2-(2'-Methylthio)ethylmalic acid <=> 3-(2'-Methylthio)ethylmalic acid (R08620, EC 4.2.1.170). Catalysed by 3-isopropylmalate/(R)-2-methylmalate dehydratase large subunit: LT85_2417, LT85_2755.
  Links 2-Oxo-5-methylthiopentanoic acid and Homomethionine. 2-Oxo-5-methylthiopentanoic acid + L-Amino acid <=> Homomethionine + 2-Oxo acid (R08622, EC 2.6.1.-). Catalysed by branched-chain amino acid aminotransferase: LT85_4334.
  2-(3'-Methylthio)propylmalic acid <=> 3-(3'-Methylthio)propylmalic acid (R08624, EC 4.2.1.170). Catalysed by 3-isopropylmalate/(R)-2-methylmalate dehydratase large subunit: LT85_2417, LT85_2755.
  Links 2-Oxo-6-methylthiohexanoic acid and Dihomomethionine. 2-Oxo-6-methylthiohexanoic acid + L-Amino acid <=> Dihomomethionine + 2-Oxo acid (R08626, EC 2.6.1.-). Catalysed by branched-chain amino acid aminotransferase: LT85_4334.
  2-(4'-Methylthio)butylmalic acid <=> 3-(4'-Methylthio)butylmalic acid (R08628, EC 4.2.1.170). Catalysed by 3-isopropylmalate/(R)-2-methylmalate dehydratase large subunit: LT85_2417, LT85_2755.
  2-(5'-Methylthio)pentylmalic acid <=> 3-(5'-Methylthio)pentylmalic acid (R08634, EC 4.2.1.170). Catalysed by 3-isopropylmalate/(R)-2-methylmalate dehydratase large subunit: LT85_2417, LT85_2755.
  2-(6'-Methylthio)hexylmalic acid <=> 3-(6'-Methylthio)hexylmalic acid (R08641, EC 4.2.1.170). Catalysed by 3-isopropylmalate/(R)-2-methylmalate dehydratase large subunit: LT85_2417, LT85_2755.
  2-(7'-Methylthio)heptylmalic acid <=> 3-(7'-Methylthio)heptylmalic acid (R08645, EC 4.2.1.170). Catalysed by 3-isopropylmalate/(R)-2-methylmalate dehydratase large subunit: LT85_2417, LT85_2755.

[Modules complete in this genome]
  Valine/isoleucine biosynthesis, pyruvate => valine / 2-oxobutanoate => isoleucine (M00019)
  Ornithine biosynthesis, glutamate => ornithine (M00028)
  Citrate cycle, first carbon oxidation, oxaloacetate => 2-oxoglutarate (M00010)
  Citrate cycle, second carbon oxidation, 2-oxoglutarate => oxaloacetate (M00011)
  Leucine biosynthesis, 2-oxoisovalerate => 2-oxoisocaproate (M00432)
  Pyruvate oxidation, pyruvate => acetyl-CoA (M00307)
